One subsystem of panAcinetobacter_junii (opencobra/cobratoolbox), a genome-scale metabolic model of Acinetobacter junii SH205: 8 reactions and 8 genes.

reaction | equation | compartment | EC | gene rule | PMID
Acetoacetyl Coenzyme A:Acetate Coa-Transferase | Acetoacetate + ATP + CoA -> Acetoacetyl-CoA + AMP + Diphosphate | cytosol | 6.2.1.16 | 575587.3.peg.2459 | -
Acetate Coenzyme A Ligase (ADP-Forming) | ATP + CoA + Propionate -> ADP + phosphate + Propanoyl-CoA | cytosol | 6.2.1.13 | 575587.3.peg.1835 | -
2-Methylcitrate Synthase | H2O + Oxaloacetate + Propanoyl-CoA -> 2-methylcitrate(3-) + CoA + H+ | cytosol | 2.3.3.5 | 575587.3.peg.2892 | -
2-methylcitrate dehydratase | 2-methylcitrate(3-) -> (Z)-but-2-ene-1,2,3-tricarboxylate + H2O | cytosol | 4.2.1.79 | 575587.3.peg.2893 | -
2-Methylisocitrate Dehydratase | (Z)-but-2-ene-1,2,3-tricarboxylate + H2O <-> (2S,3R)-3-hydroxybutane-1,2,3-tricarboxylate | cytosol | 4.2.1.99 | 575587.3.peg.667 | -
methylisocitrate lyase | (2S,3R)-3-hydroxybutane-1,2,3-tricarboxylate <-> Pyruvate + Succinate | cytosol | 4.1.3.30 | 575587.3.peg.2891 | -
Phosphate acetyltransferase | phosphate + Propanoyl-CoA -> CoA + Propanoyl phosphate | cytosol | 2.3.1.222, 2.3.1.8 | 575587.3.peg.1821 | -
Propionate kinase | ADP + Propanoyl phosphate <-> ATP + Propionate | cytosol | 2.7.2.15 | 575587.3.peg.1820 | -

Subsystem: Propanoate metabolism